One subsystem of P1_D9 (Mvgnu/glyclact), a genome-scale metabolic model of an organism or community that the file does not name: 5 reactions and 2 genes.
The model file names no subsystems; reactions are grouped by the subsystem or pathway that their identifiers have in BiGG, VMH, KEGG or MetaCyc, so a group may be only a fragment of its pathway.

1. Imidazolonepropionase, EC 3.5.2.7
   4-Imidazolone-5-propanoate + H2O -> N-Formimidoyl-L-glutamate  (cytosol)
   Genes: CLLMHNFB_03107

2. L methionine R oxide reductase  trdrd
   L methionine R oxide + Reduced thioredoxin -> H2O + L-Methionine + Oxidized thioredoxin  (cytosol)

3. L methionine S oxide reductase  trdrd, EC 1.8.4.13, 1.8.4.14
   L Methionine S oxide + Reduced thioredoxin -> H2O + L-Methionine + Oxidized thioredoxin  (cytosol)

4. Sulfinoalanine decarboxylase, EC 4.1.1.15, 4.1.1.29
   L-Cysteate + H+ -> CO2 + Taurine  (cytosol)

5. Tryptophanase  L cysteine, EC 4.4.1.1, 4.4.1.28, 4.4.1.8
   L-Cysteine + H2O -> Hydrogen sulfide + Ammonium + Pyruvate  (cytosol)
   Genes: CLLMHNFB_00153

Genes: CLLMHNFB_03107, CLLMHNFB_00153

Subsystem: Amino acids and related molecules